MLST in Vibrio vulnificus YJ016
Subsystem of Vibrio vulnificus YJ016 SEED model (ModelSEED/ProjectNotebooks), a genome-scale metabolic model of Vibrio vulnificus YJ016. It holds 4 reactions and 3 genes.

reaction | equation | compartment | EC | gene rule | PMID
Acetyl-CoA:orthophosphate acetyltransferase | Phosphate + Acetyl-CoA + H+ <-> CoA + Acetylphosphate | cytosol | 2.3.1.8 | peg.2202 | -
ATP:(d)GMP phosphotransferase | ATP + dGMP <-> ADP + dGDP | cytosol | 2.7.4.8 | peg.311 | -
ATP:(d)GMP phosphotransferase | ATP + GMP <-> ADP + GDP | cytosol | 2.7.4.8 | peg.311 | -
D-Glyceraldehyde-3-phosphate ketol-isomerase | Glyceraldehyde3-phosphate <-> Glycerone-phosphate | cytosol | 5.3.1.1 | peg.3091 | -

Genes: peg.2202, peg.311, peg.3091